Organism: Saccharomyces cerevisiae
Category: Metabolic

Summary
The biosynthesis of cardiolipin (CL) begins in the endoplasmic reticulum. Glycerone phosphate interacts with an NADPH resulting in the release of NADP and glycerol 3-phosphate. Glycerol 3-phosphate reacts with glycerol-3-phosphate O-acyltransferase resulting in the release of 1-acyl-sn-glycerol 3-phosphate (lysophosphatidic acid or LysoPA). The resulting compound reacts with an acyl-CoA via lysophosphatidate acyltransferase, resulting in the release of a phosphatidic acid (PA or 1,2-diacyl-sn-glycerol 3-phosphate). Phosphatidic acid is transported to the mitochondrial outer membrane. Once in, it gets transported into the mitochondrial inner membrane. The phosphatidic acid reacts with cytidine triphosphate through a phosphatidate cytidyltransferase resulting in the release of a CDP-diacylglycerol (CDP-DG). The resulting compound reacts with a glycerol 3-phosphate through a CDP-diacylglycerol-glycerol-3-phosphate 3-phosphatidyltransferase resulting in the release of cytidine monophosphate and phosphatidylglycerophosphate (PGP). PGP reacts with phosphatidylglycerophosphatase GEP4 resulting in the release of phosphatidylglycerol (PG). PG reacts with a CDP-DG through a cardiolipin synthase resulting in the release of CL and cytidine monophosphate. Cardiolipin remodelling begins with the removal of an acyl chain to form 1-monolysocardiolipin (1-MLCL) via the lipase Cld1p. This is followed by the enzyme Taz1p transferring an acyl chain from a phospholipid (e.g. phosphatidylcholine) to reform cardiolipin.

Steps
1. Hydrogen Ion + Glycerone phosphate + NADPH => NADP + Glycerol 3-phosphate
2. (2E)-Hexadecenoyl-CoA + Glycerol 3-phosphate => Coenzyme A + 1-palmitoylglycerol 3-phosphate; enzyme: Glycerol-3-phosphate O-acyltransferase (GPT2, SCT1)
3. Palmityl-CoA + 1-palmitoylglycerol 3-phosphate => Coenzyme A + PA(15:1(9Z)/16:0); enzyme: oleoyl-CoA: lysophosphatidate acyltransferase (LOA1, ALE1, TGL4, SLC1, TGL5)
4. Transport: PA(15:1(9Z)/16:0) [Mitochondrial Outer Membrane] => PA(15:1(9Z)/16:0) [Inner Membrane]; transporter: Ups1/Mdm35p heterodimer (UPS1, MDM35)
5. Transport: PA(15:1(9Z)/16:0) [Endoplasmic Reticulum] => PA(15:1(9Z)/16:0) [Mitochondrial Outer Membrane]; transporter: ERMES COMPLEX (MMM1, MDM12, MDM10, MDM34)
6. Cytidine triphosphate + Hydrogen Ion + PA(15:1(9Z)/16:0) => CDP-DG(15:1(9Z)/16:0) + Pyrophosphate; enzyme: Phosphatidate cytidylyltransferase (CDS1, TAM41); EC 2.7.7.41
7. CDP-DG(15:1(9Z)/16:0) + Glycerol 3-phosphate => Cytidine monophosphate + PGP(15:1(9Z)/16:0) + Hydrogen Ion; enzyme: CDP-diacylglycerol--glycerol-3-phosphate 3-phosphatidyltransferase (PGS1); EC 2.7.8.5
8. PGP(15:1(9Z)/16:0) + Water => PG(15:1(9Z)/16:0) + Phosphate; enzyme: Phosphatidylglycerophosphatase GEP4, mitochondrial (GEP4); EC 3.1.3.27
9. PG(15:1(9Z)/16:0) + CDP-DG(16:1(11Z)/25:1(11Z)) => Cytidine monophosphate + Hydrogen Ion + CL(15:1(9Z)/16:0/16:1(11Z)/25:1(11Z)); enzyme: Cardiolipin synthase (CMP-forming) (CRD1); EC 2.7.8.41
10. CL(15:1(9Z)/16:0/16:1(11Z)/25:1(11Z)) => CL(15:1(9Z)/16:0/16:1(11Z)/25:1(11Z)) (the change is not specified)
11. CL(15:1(9Z)/16:0/16:1(11Z)/25:1(11Z)) => 1-MLCL(0:0/16:0/16:0/16:0); enzyme: lipase Cldp1 (CENPK1137D_3078)
12. 1-MLCL(0:0/16:0/16:0/16:0) => 2-MLCL(16:0/16:0/16:0/0:0)
13. 2-MLCL(16:0/16:0/16:0/0:0) => 2-MLCL(16:0/16:0/16:0/0:0) (the change is not specified)
14. 2-MLCL(16:0/16:0/16:0/0:0) => CL(15:1(9Z)/16:0/16:1(11Z)/25:1(11Z)); enzyme: transacylase Taz1p (CENPK1137D_1833)

Proteins
Glycerol-3-phosphate O-acyltransferase 2 (GPT2, P36148); Glycerol-3-phosphate O-acyltransferase 1 (SCT1, P32784); acyl-CoA:lyso-phospholipid acyltransferase (ALE1, Q08548); Probable 1-acyl-sn-glycerol-3-phosphate acyltransferase (SLC1, P33333); Lipase 4 (TGL4, P36165); Lysophosphatidic acid:oleoyl-CoA acyltransferase 1 (LOA1, Q06508); Lipase 5 (TGL5, Q12043); CDP-diacylglycerol--glycerol-3-phosphate 3-phosphatidyltransferase (PGS1, P25578); Phosphatidate cytidylyltransferase, mitochondrial (TAM41, P53230); Phosphatidylglycerophosphatase GEP4, mitochondrial (GEP4, P38812); Protein UPS1, mitochondrial (UPS1, Q05776); Mitochondrial distribution and morphology protein 34 (MDM34, P53083); Phosphatidate cytidylyltransferase (CDS1, P38221); Mitochondrial distribution and morphology protein 35 (MDM35, O60200); Maintenance of mitochondrial morphology protein 1 (MMM1, P41800); Mitochondrial distribution and morphology protein 10 (MDM10, P18409); Mitochondrial distribution and morphology protein 12 (MDM12, Q92328); Cardiolipin synthase (CMP-forming) (CRD1, Q07560); lipase Cldp1 (CENPK1137D_3078, N1P9W4); transacylase Taz1p (CENPK1137D_1833, N1NWI7)

Metabolites
(2E)-Hexadecenoyl-CoA; 1-MLCL(0:0/16:0/16:0/16:0); 1-palmitoylglycerol 3-phosphate; 2-MLCL(16:0/16:0/16:0/0:0); CDP-DG(15:1(9Z)/16:0); CDP-DG(16:1(11Z)/25:1(11Z)); CL(15:1(9Z)/16:0/16:1(11Z)/25:1(11Z)); Coenzyme A; Cytidine monophosphate; Cytidine triphosphate; Glycerol 3-phosphate; Glycerone phosphate; Hydrogen Ion; NADP; NADPH; PA(15:1(9Z)/16:0); PG(15:1(9Z)/16:0); PGP(15:1(9Z)/16:0); Palmityl-CoA; Phosphate; Pyrophosphate; Water

Pathway: Cardiolipin Biosynthesis CL(15:1(9Z)/16:0/16:1(11Z)/25:1(11Z)) (SMP0011468, PW012326)